AAA041L13 (joshamilton/Hamilton_acI_2017): Reactions with no subsystem
Organism: an organism or community that the file does not name
177 reactions and 61 genes.

1. aminopeptidase
   met-L-ala-L <-> L-Alanine + L-Methionine  (cytosol)
   Genes: AAA041L13_CDS_2397 or (AAA041L13_CDS_2379 or AAA041L13_CDS_2610 or AAA041L13_CDS_1605) or AAA041L13_CDS_1488

2. aminopeptidase
   ala-L-Thr-L <-> L-Alanine + L-Threonine  (cytosol)
   Genes: AAA041L13_CDS_2397 or AAA041L13_CDS_1488 or (AAA041L13_CDS_2379 or AAA041L13_CDS_2610 or AAA041L13_CDS_1605)

3. aminopeptidase
   ala-L-glu-L <-> L-Glutamate + L-Alanine  (cytosol)
   Genes: AAA041L13_CDS_2397 or AAA041L13_CDS_1488 or (AAA041L13_CDS_2379 or AAA041L13_CDS_2610 or AAA041L13_CDS_1605)

4. aminopeptidase
   gly-glu-L <-> L-Glutamate + Glycine  (cytosol)
   Genes: AAA041L13_CDS_2397 or AAA041L13_CDS_1488 or (AAA041L13_CDS_2379 or AAA041L13_CDS_2610 or AAA041L13_CDS_1605)

5. 10-Formyltetrahydrofolate:L-glutamate ligase (ADP-forming), EC 6.3.2.12, 6.3.2.17
   L-Glutamate + 10-Formyltetrahydrofolate -> 10-Formyl-THF-L-glutamate  (cytosol)
   Genes: AAA041L13_CDS_1478 and AAA041L13_CDS_1478

6. aminopeptidase, EC 3.4.13.18
   gly-asp-L <-> Glycine + L-Aspartate  (cytosol)
   Genes: AAA041L13_CDS_2397 or AAA041L13_CDS_1488 or (AAA041L13_CDS_2379 or AAA041L13_CDS_2610 or AAA041L13_CDS_1605)

7. Gly-Cys aminopeptidase, EC 3.4.11.2
   Gly-Cys <-> Glycine + L-Cysteine  (cytosol)
   Genes: AAA041L13_CDS_2397 or AAA041L13_CDS_1488 or (AAA041L13_CDS_2379 or AAA041L13_CDS_2610 or AAA041L13_CDS_1605)

8. aminopeptidase
   gly-asn-L <-> Glycine + L-Asparagine  (cytosol)
   Genes: AAA041L13_CDS_2397 or AAA041L13_CDS_1488 or (AAA041L13_CDS_2379 or AAA041L13_CDS_2610 or AAA041L13_CDS_1605)

9. Gly-Leu aminopeptidase, EC 3.4.11.2
   Gly-Leu <-> Glycine + L-Leucine  (cytosol)
   Genes: AAA041L13_CDS_2397 or AAA041L13_CDS_1488 or (AAA041L13_CDS_2379 or AAA041L13_CDS_2610 or AAA041L13_CDS_1605)

10. aminopeptidase, EC 3.4.13.18
   L-alanylglycine <-> Glycine + L-Alanine  (cytosol)
   Genes: AAA041L13_CDS_2397 or AAA041L13_CDS_1488 or (AAA041L13_CDS_2379 or AAA041L13_CDS_2610 or AAA041L13_CDS_1605)

11. aminopeptidase, EC 3.4.13.18
   Gly-Gln <-> Glycine + L-Glutamine  (cytosol)
   Genes: AAA041L13_CDS_2397 or AAA041L13_CDS_1488 or (AAA041L13_CDS_2379 or AAA041L13_CDS_2610 or AAA041L13_CDS_1605)

12. Gly-Phe aminopeptidase, EC 3.4.11.2
   Gly-Phe <-> Glycine + L-Phenylalanine  (cytosol)
   Genes: AAA041L13_CDS_2397 or AAA041L13_CDS_1488 or (AAA041L13_CDS_2379 or AAA041L13_CDS_2610 or AAA041L13_CDS_1605)

13. Gly-Try aminopeptidase, EC 3.4.11.2
   Gly-Tyr <-> Glycine + L-Tyrosine  (cytosol)
   Genes: AAA041L13_CDS_2397 or AAA041L13_CDS_1488 or (AAA041L13_CDS_2379 or AAA041L13_CDS_2610 or AAA041L13_CDS_1605)

14. aminopeptidase, EC 3.4.13.18
   Gly-Met <-> Glycine + L-Methionine  (cytosol)
   Genes: AAA041L13_CDS_2397 or AAA041L13_CDS_1488 or (AAA041L13_CDS_2379 or AAA041L13_CDS_2610 or AAA041L13_CDS_1605)

15. thiazole phosphate synthesis
   L-Tyrosine + L-Cysteine + 1-deoxy-D-xylulose5-phosphate -> L-Alanine + 4-Methyl-5--2-phosphoethyl-thiazole + 4-Hydroxy-benzylalcohol  (cytosol)
   Genes: AAA041L13_CDS_2600 and unknown gene and (AAA041L13_CDS_1708 or AAA041L13_CDS_2260) and unknown genes

16. aminopeptidase, EC 3.4.13.18
   ala-L-asp-L <-> L-Alanine + L-Aspartate  (cytosol)
   Genes: AAA041L13_CDS_2397 or AAA041L13_CDS_1488 or (AAA041L13_CDS_2379 or AAA041L13_CDS_2610 or AAA041L13_CDS_1605)

17. aminopeptidase, EC 3.4.13.18
   Ala-His <-> L-Alanine + L-Histidine  (cytosol)
   Genes: AAA041L13_CDS_2397 or AAA041L13_CDS_1488 or (AAA041L13_CDS_2379 or AAA041L13_CDS_2610 or AAA041L13_CDS_1605)

18. aminopeptidase, EC 3.4.13.18
   Ala-Gln <-> L-Alanine + L-Glutamine  (cytosol)
   Genes: AAA041L13_CDS_2397 or AAA041L13_CDS_1488 or (AAA041L13_CDS_2379 or AAA041L13_CDS_2610 or AAA041L13_CDS_1605)

19. O-Succinyl-L-homoserine succinate-lyase (adding cysteine), EC 2.5.1.48
   Succinate + Cystathionine <-> L-Cysteine + O-Succinyl-L-homoserine  (cytosol)
   Genes: AAA041L13_CDS_1527

20. Lactose galactohydrolase, EC 3.2.1.108, 3.2.1.23
   LACT <-> D-Glucose + Galactose  (cytosol)
   Genes: AAA041L13_CDS_2243

21. beta-glucosidase (methyl-alpha-D-glucoside), EC 3.2.1.21
   alpha-Methyl-D-glucoside <-> D-Glucose + Methanol  (cytosol)
   Genes: AAA041L13_CDS_2087

22. beta-glucosidase, EC 3.2.1.21
   beta-Methylglucoside <-> D-Glucose + Methanol  (cytosol)
   Genes: AAA041L13_CDS_2087

23. 2-Methylpropanoyl-CoA:oxygen 2,3-oxidoreductase, EC 1.3.99.2
   2 Isobutyryl-CoA -> 2 Methacrylyl-CoA  (cytosol)
   Genes: AAA041L13_CDS_1933 or AAA041L13_CDS_2753

24. aldehyde dehydrogenase (glyoxylate, NAD)
   Glyoxalate <-> Oxalate  (cytosol)
   Genes: AAA041L13_CDS_1629 or AAA041L13_CDS_1628

25. 10-methyl-trans-undec-2-enoyl-ACP:NAD+ oxidoreductase (A-specific), EC 1.3.1.0
   10-methyl-trans-undec-2-enoyl-ACP -> 10-methyl-undecanoyl-ACP  (cytosol)
   Genes: AAA041L13_CDS_2081

26. 10-methyl-undecanoyl-ACP:malonyl-[acyl-carrier-protein] C-acyltransferase (decarboxylating), EC 2.3.1.0
   Malonyl-acyl-carrierprotein- + 10-methyl-undecanoyl-ACP -> ACP + 12-methyl-3-oxo-tridecanoyl-ACP  (cytosol)
   Genes: AAA041L13_CDS_1700 and AAA041L13_CDS_1698

27. 2-methylpropionyl-CoA:[acyl-carrier-protein] transferase, EC 2.3.1.0
   Isobutyryl-CoA + ACP <-> isobutyryl-ACP  (cytosol)
   Genes: AAA041L13_CDS_1701

28. 2-methylpropionyl-ACP:malonyl-[acyl-carrier-protein] C-acyltransferase (decarboxylating), EC 2.3.1.0
   Malonyl-acyl-carrierprotein- + isobutyryl-ACP -> ACP + 4-methyl-3-oxo-pentanoyl-ACP  (cytosol)
   Genes: AAA041L13_CDS_1700 and AAA041L13_CDS_1698

29. 13-methyl-tetra-decanoyl-ACP:[acyl-carrier-protein] transferase, EC 2.3.1.0
   13-methyl-tetra-decanoyl-ACP <-> fa3coa + ACP  (cytosol)
   Genes: AAA041L13_CDS_1701

30. isopentadecanoyl-1-acylglycerol-3-phosphate O-acyltransferase, EC 2.3.1.51
   fa3coa + 1-isopentadecanoyl-sn-glycerol 3-phosphate -> 1,2-diisopentadecanoyl-sn-glycerol 3-phosphate  (cytosol)
   Genes: AAA041L13_CDS_1830 or AAA041L13_CDS_1848 or AAA041L13_CDS_1738

31. isopentadecanoyl-phosphatidate cytidylyltransferase, EC 2.7.7.41
   CTP + 1,2-diisopentadecanoyl-sn-glycerol 3-phosphate <-> CDP-1,2-diisopentadecanoylglycerol  (cytosol)
   Genes: AAA041L13_CDS_2361

32. isopentadecanoyl-CDPdiacylglycerol:sn-glycerol-3-phosphate 3-phosphatidyltransferase, EC 2.7.8.5
   Glycerol-3-phosphate + CDP-1,2-diisopentadecanoylglycerol <-> CMP + Diisopentadecanoylphosphatidylglycerophosphate  (cytosol)
   Genes: AAA041L13_CDS_1788 or AAA041L13_CDS_1751

33. 14-methyl-hexa-decanoyl-ACP:[acyl-carrier-protein] transferase, EC 2.3.1.0
   14-methyl-hexa-decanoyl-ACP <-> fa12coa + ACP  (cytosol)
   Genes: AAA041L13_CDS_1701

34. anteisoheptadecanoyl-1-acylglycerol-3-phosphate O-acyltransferase, EC 2.3.1.51
   fa12coa + 1-anteisoheptadecanoyl-sn-glycerol 3-phosphate -> 1,2-dianteisoheptadecanoyl-sn-glycerol 3-phosphate  (cytosol)
   Genes: AAA041L13_CDS_1830 or AAA041L13_CDS_1848 or AAA041L13_CDS_1738

35. anteisoheptadecanoyl-phosphatidate cytidylyltransferase, EC 2.7.7.41
   CTP + 1,2-dianteisoheptadecanoyl-sn-glycerol 3-phosphate <-> CDP-1,2-dianteisoheptadecanoylglycerol  (cytosol)
   Genes: AAA041L13_CDS_2361

36. anteisoheptadecanoyl-CDPdiacylglycerol:sn-glycerol-3-phosphate 3-phosphatidyltransferase, EC 2.7.8.5
   Glycerol-3-phosphate + CDP-1,2-dianteisoheptadecanoylglycerol <-> CMP + Dianteisoheptadecanoylphosphatidylglycerophosphate  (cytosol)
   Genes: AAA041L13_CDS_1788 or AAA041L13_CDS_1751

37. stearyl-ACP:[acyl-carrier-protein] transferase, EC 2.3.1.3
   Octodecanoyl-ACP <-> strcoa + ACP  (cytosol)
   Genes: AAA041L13_CDS_1701

38. stearoyl-1-acylglycerol-3-phosphate O-acyltransferase, EC 2.3.1.51
   strcoa + 1-octadecanoyl-sn-glycerol 3-phosphate -> 1,2-dioctadecanoyl-sn-glycerol 3-phosphate  (cytosol)
   Genes: AAA041L13_CDS_1830 or AAA041L13_CDS_1848 or AAA041L13_CDS_1738

39. CDP-diacylglycerol synthetase (n-C18:0), EC 2.7.7.41
   CTP + 1,2-dioctadecanoyl-sn-glycerol 3-phosphate <-> CDP-1,2-dioctadecanoylglycerol  (cytosol)
   Genes: AAA041L13_CDS_2361

40. Phosphatidylglycerol synthase (n-C18:0), EC 2.7.8.5
   Glycerol-3-phosphate + CDP-1,2-dioctadecanoylglycerol <-> CMP + Phosphatidylglycerophosphate dioctadecanoyl  (cytosol)
   Genes: AAA041L13_CDS_1788 or AAA041L13_CDS_1751

41. 3-methylbutanoyl-CoA:[acyl-carrier-protein] transferase, EC 2.3.1.0
   Isovaleryl-CoA + ACP <-> isovaleryl-ACP  (cytosol)
   Genes: AAA041L13_CDS_1701

42. 3-methylbutanoyl-ACP:malonyl-[acyl-carrier-protein] C-acyltransferase (decarboxylating), EC 2.3.1.0
   Malonyl-acyl-carrierprotein- + isovaleryl-ACP -> ACP + 5-methyl-3-oxo-hexanoyl-ACP  (cytosol)
   Genes: AAA041L13_CDS_1700 and AAA041L13_CDS_1698

43. 14-methyl-pentadecanoyl-ACP:[acyl-carrier-protein] transferase, EC 2.3.1.0
   14-methyl-pentadecanoyl-ACP <-> fa6coa + ACP  (cytosol)
   Genes: AAA041L13_CDS_1701

44. isohexadecanoyl-1-acylglycerol-3-phosphate O-acyltransferase, EC 2.3.1.51
   fa6coa + 1-isohexadecanoyl-sn-glycerol 3-phosphate -> 1,2-diisohexadecanoyl-sn-glycerol 3-phosphate  (cytosol)
   Genes: AAA041L13_CDS_1830 or AAA041L13_CDS_1848 or AAA041L13_CDS_1738

45. isohexadecanoyl-phosphatidate cytidylyltransferase, EC 2.7.7.41
   CTP + 1,2-diisohexadecanoyl-sn-glycerol 3-phosphate <-> CDP-1,2-diisohexadecanoylglycerol  (cytosol)
   Genes: AAA041L13_CDS_2361

46. isohexadecanoyl-CDPdiacylglycerol:sn-glycerol-3-phosphate 3-phosphatidyltransferase, EC 2.7.8.5
   Glycerol-3-phosphate + CDP-1,2-diisohexadecanoylglycerol <-> CMP + Diisohexadecanoylphosphatidylglycerophosphate  (cytosol)
   Genes: AAA041L13_CDS_1788 or AAA041L13_CDS_1751

47. 12-methyl-tridecanoyl-ACP:[acyl-carrier-protein] transferase, EC 2.3.1.0
   12-methyl-tridecanoyl-ACP <-> fa1coa + ACP  (cytosol)
   Genes: AAA041L13_CDS_1701

48. isotetradecanoyl-1-acylglycerol-3-phosphate O-acyltransferase, EC 2.3.1.51
   fa1coa + 1-isotetradecanoyl-sn-glycerol 3-phosphate -> 1,2-diisotetradecanoyl-sn-glycerol 3-phosphate  (cytosol)
   Genes: AAA041L13_CDS_1830 or AAA041L13_CDS_1848 or AAA041L13_CDS_1738

49. isotetradecanoyl-phosphatidate cytidylyltransferase, EC 2.7.7.41
   CTP + 1,2-diisotetradecanoyl-sn-glycerol 3-phosphate <-> CDP-1,2-diisotetradecanoylglycerol  (cytosol)
   Genes: AAA041L13_CDS_2361

50. isotetradecanoyl-CDPdiacylglycerol:sn-glycerol-3-phosphate 3-phosphatidyltransferase, EC 2.7.8.5
   Glycerol-3-phosphate + CDP-1,2-diisotetradecanoylglycerol <-> CMP + Diisotetradecanoylphosphatidylglycerophosphate  (cytosol)
   Genes: AAA041L13_CDS_1788 or AAA041L13_CDS_1751

51. 12-methyl-tetra-decanoyl-ACP:[acyl-carrier-protein] transferase, EC 2.3.1.0
   12-methyl-tetra-decanoyl-ACP <-> fa4coa + ACP  (cytosol)
   Genes: AAA041L13_CDS_1701

52. anteisopentadecanoyl-1-acylglycerol-3-phosphate O-acyltransferase, EC 2.3.1.51
   fa4coa + 1-anteisopentadecanoyl-sn-glycerol 3-phosphate -> 1,2-dianteisopentadecanoyl-sn-glycerol 3-phosphate  (cytosol)
   Genes: AAA041L13_CDS_1830 or AAA041L13_CDS_1848 or AAA041L13_CDS_1738

53. anteisopentadecanoyl-phosphatidate cytidylyltransferase, EC 2.7.7.41
   CTP + 1,2-dianteisopentadecanoyl-sn-glycerol 3-phosphate <-> CDP-1,2-dianteisopentadecanoylglycerol  (cytosol)
   Genes: AAA041L13_CDS_2361

54. anteisopentadecanoyl-CDPdiacylglycerol:sn-glycerol-3-phosphate 3-phosphatidyltransferase, EC 2.7.8.5
   Glycerol-3-phosphate + CDP-1,2-dianteisopentadecanoylglycerol <-> CMP + Dianteisopentadecanoylphosphatidylglycerophosphate  (cytosol)
   Genes: AAA041L13_CDS_1788 or AAA041L13_CDS_1751

55. 2-methylbutanoyl-CoA:[acyl-carrier-protein] transferase, EC 2.3.1.0
   2-Methylbutyryl-CoA + ACP <-> 2-methylbutyryl-ACP  (cytosol)
   Genes: AAA041L13_CDS_1701

56. 4-methyl-3-oxo-hexanoyl-ACP:malonyl-[acyl-carrier-protein] C-acyltransferase (decarboxylating), EC 2.3.1.0
   Malonyl-acyl-carrierprotein- + 2-methylbutyryl-ACP -> ACP + 4-methyl-3-oxo-hexanoyl-ACP  (cytosol)
   Genes: AAA041L13_CDS_1700 and AAA041L13_CDS_1698

57. tetradecanoyl-ACP:[acyl-carrier-protein] transferase
   Myristoyl-ACP <-> Myristoyl-CoA + ACP  (cytosol)
   Genes: AAA041L13_CDS_1701

58. myristoyl-1-acylglycerol-3-phosphate O-acyltransferase, EC 2.3.1.51
   Myristoyl-CoA + 1-tetradecanoyl-sn-glycerol 3-phosphate -> 1,2-ditetradecanoyl-sn-glycerol 3-phosphate  (cytosol)
   Genes: AAA041L13_CDS_1830 or AAA041L13_CDS_1848 or AAA041L13_CDS_1738

59. CDP-diacylglycerol synthetase (n-C14:0), EC 2.7.7.41
   CTP + 1,2-ditetradecanoyl-sn-glycerol 3-phosphate <-> CDP-1,2-ditetradecanoylglycerol  (cytosol)
   Genes: AAA041L13_CDS_2361

60. Phosphatidylglycerol synthase (n-C14:0), EC 2.7.8.5
   Glycerol-3-phosphate + CDP-1,2-ditetradecanoylglycerol <-> CMP + Phosphatidylglycerophosphate ditetradecanoyl  (cytosol)
   Genes: AAA041L13_CDS_1788 or AAA041L13_CDS_1751

61. 15-methyl-hexa-decanoyl-ACP:[acyl-carrier-protein] transferase, EC 2.3.1.0
   15-methyl-hexa-decanoyl-ACP <-> fa11coa + ACP  (cytosol)
   Genes: AAA041L13_CDS_1701

62. isoheptadecanoyl-1-acylglycerol-3-phosphate O-acyltransferase, EC 2.3.1.51
   fa11coa + 1-isoheptadecanoyl-sn-glycerol 3-phosphate -> 1,2-diisoheptadecanoyl-sn-glycerol 3-phosphate  (cytosol)
   Genes: AAA041L13_CDS_1830 or AAA041L13_CDS_1848 or AAA041L13_CDS_1738

63. isoheptadecanoyl-phosphatidate cytidylyltransferase, EC 2.7.7.41
   CTP + 1,2-diisoheptadecanoyl-sn-glycerol 3-phosphate <-> CDP-1,2-diisoheptadecanoylglycerol  (cytosol)
   Genes: AAA041L13_CDS_2361

64. isoheptadecanoyl-CDPdiacylglycerol:sn-glycerol-3-phosphate 3-phosphatidyltransferase, EC 2.7.8.5
   Glycerol-3-phosphate + CDP-1,2-diisoheptadecanoylglycerol <-> CMP + Diisoheptadecanoylphosphatidylglycerophosphate  (cytosol)
   Genes: AAA041L13_CDS_1788 or AAA041L13_CDS_1751

65. 4-methyl-3-oxo-hexanoyl-ACP:NADP+ oxidoreductase, EC 1.1.1.0
   4-methyl-3-oxo-hexanoyl-ACP <-> 4-methyl-3-hydroxy-hexanoyl-ACP  (cytosol)
   Genes: AAA041L13_CDS_2752 or AAA041L13_CDS_2082 or AAA041L13_CDS_1984

66. 5-methyl-3-oxo-hexanoyl-ACP:NADP+ oxidoreductase, EC 1.1.1.0
   5-methyl-3-oxo-hexanoyl-ACP <-> 5-methyl-3-hydroxy-hexanoyl-ACP  (cytosol)
   Genes: AAA041L13_CDS_2752 or AAA041L13_CDS_2082 or AAA041L13_CDS_1984

67. 4-methyl-3-oxo-pentanoyl-ACP:NADP+ oxidoreductase, EC 1.1.1.0
   4-methyl-3-oxo-pentanoyl-ACP <-> 4-methyl-3-hydroxy-pentanoyl-ACP  (cytosol)
   Genes: AAA041L13_CDS_2752 or AAA041L13_CDS_2082 or AAA041L13_CDS_1984

68. 12-methyl-3-oxo-tridecanoyl-ACP:NADP+ oxidoreductase, EC 1.1.1.0
   12-methyl-3-oxo-tridecanoyl-ACP <-> 12-methyl-3-hydroxy-tridecanoyl-ACP  (cytosol)
   Genes: AAA041L13_CDS_2752 or AAA041L13_CDS_2082 or AAA041L13_CDS_1984

69. NCAIR synthetase and NCAIR mutase
   AIR -> 5'-Phosphoribosyl-4-carboxy-5-aminoimidazole  (cytosol)
   Genes: AAA041L13_CDS_1618 and AAA041L13_CDS_1619

70. 3-Oxooctodecanoyl-ACP:malonyl-[acyl-carrier-protein] C-acyltransferase (decarboxylating), EC 2.3.1.0
   hexadecanoyl-acp + Malonyl-acyl-carrierprotein- -> ACP + 3-Oxooctodecanoyl-ACP  (cytosol)
   Genes: AAA041L13_CDS_1700 and AAA041L13_CDS_1698

71. 3-Hydroxyoctodecanoyl-ACP:NADP+ oxidoreductase, EC 1.1.1.0
   3-Oxooctodecanoyl-ACP <-> 3-Hydroxyoctodecanoyl-ACP  (cytosol)
   Genes: AAA041L13_CDS_2752 or AAA041L13_CDS_2082 or AAA041L13_CDS_1984

72. Peptidoglycan subunit synthesis
   Undecaprenyl-diphospho-N-acetylmuramoyl--N-acetylglucosamine-L-ala-D-glu-meso-2-6-diaminopimeloyl-D-ala-D-ala + Peptidoglycan polymer (n-1 subunits) <-> Bactoprenyl diphosphate + Peptidoglycan polymer (n subunits)  (cytosol)
   Genes: AAA041L13_CDS_2131

73. 2-Methyl-3-oxopropanoate:NAD+ oxidoreductase (CoA-propanoylating), EC 1.2.1.27
   3-Oxo-2-methylpropanoate <-> Propionyl-CoA  (cytosol)
   Genes: AAA041L13_CDS_2586

74. cysteine synthase (Thiosulfate), EC 2.5.1.47, 2.5.1.49
   H2S2O3 + O-Acetyl-L-serine + trdrd -> Acetate + L-Cysteine + trdox  (cytosol)
   Genes: AAA041L13_CDS_1716 or AAA041L13_CDS_1667

75. 12-methyl-trans-tetra-dec-2-enoyl-ACP:NAD+ oxidoreductase (A-specific), EC 1.3.1.0
   12-methyl-trans-tetra-dec-2-enoyl-ACP -> 12-methyl-tetra-decanoyl-ACP  (cytosol)
   Genes: AAA041L13_CDS_2081

76. 12-methyl-tetra-decanoyl-ACP:malonyl-[acyl-carrier-protein] C-acyltransferase (decarboxylating), EC 2.3.1.0
   Malonyl-acyl-carrierprotein- + 12-methyl-tetra-decanoyl-ACP -> ACP + 14-methyl-3-oxo-hexa-decanoyl-ACP  (cytosol)
   Genes: AAA041L13_CDS_1700 and AAA041L13_CDS_1698

77. 14-methyl-3-oxo-hexa-decanoyl-ACP:NADP+ oxidoreductase, EC 1.1.1.0
   14-methyl-3-oxo-hexa-decanoyl-ACP <-> 14-methyl-3-hydroxy-hexa-decanoyl-ACP  (cytosol)
   Genes: AAA041L13_CDS_2752 or AAA041L13_CDS_2082 or AAA041L13_CDS_1984

78. FACOAL150(ISO), EC 6.2.1.3
   fa3 -> fa3coa  (cytosol)
   Genes: AAA041L13_CDS_1853

79. Undecaprenyl-diphospho-N-acetylmuramoyl-(N-acetylglucosamine)-, EC 6.3.1.2
   Undecaprenyl-diphospho-N-acetylmuramoyl--N-acetylglucosamine-L-ala-D-glu-meso-2-6-diaminopimeloyl-D-ala-D-ala -> Undecaprenyl-diphospho-N-acetylmuramoyl-(N-acetylglucosamine)-L-alanyl-D-glutaminyl-meso-2,6-diaminopimeloyl-D-alanyl-D-alanine  (cytosol)
   Genes: AAA041L13_CDS_1669 or AAA041L13_CDS_1834

80. trans-Octodec-2-enoyl-ACP:NAD+ oxidoreductase (A-specific), EC 1.3.1.0
   trans-Octodec-2-enoyl-ACP -> Octodecanoyl-ACP  (cytosol)
   Genes: AAA041L13_CDS_2081

81. 13-methyl-trans-tetra-dec-2-enoyl-ACP:NAD+ oxidoreductase (A-specific), EC 1.3.1.0
   13-methyl-trans-tetra-dec-2-enoyl-ACP -> 13-methyl-tetra-decanoyl-ACP  (cytosol)
   Genes: AAA041L13_CDS_2081

82. 13-methyl-tetra-decanoyl-ACP:malonyl-[acyl-carrier-protein] C-acyltransferase (decarboxylating), EC 2.3.1.0
   Malonyl-acyl-carrierprotein- + 13-methyl-tetra-decanoyl-ACP -> ACP + 15-methyl-3-oxo-hexa-decanoyl-ACP  (cytosol)
   Genes: AAA041L13_CDS_1700 and AAA041L13_CDS_1698

83. 15-methyl-3-oxo-hexa-decanoyl-ACP:NADP+ oxidoreductase, EC 1.1.1.0
   15-methyl-3-oxo-hexa-decanoyl-ACP <-> 15-methyl-3-hydroxy-hexa-decanoyl-ACP  (cytosol)
   Genes: AAA041L13_CDS_2752 or AAA041L13_CDS_2082 or AAA041L13_CDS_1984

84. 1-octadec-7-enoyl-sn-glycerol 3-phosphate O-acyltransferase (n-C18:1), EC 2.3.1.51
   Octadecenoyl-ACP + 1-octadec-11-enoyl-sn-glycerol 3-phosphate -> ACP + 1,2-dioctadec-11-enoyl-sn-glycerol 3-phosphate  (cytosol)
   Genes: AAA041L13_CDS_1830 or AAA041L13_CDS_1848 or AAA041L13_CDS_1738

85. CDP-diacylglycerol synthetase (n-C18:1), EC 2.7.7.41
   CTP + 1,2-dioctadec-11-enoyl-sn-glycerol 3-phosphate <-> CDP-1,2-dioctadec-11-enoylglycerol  (cytosol)
   Genes: AAA041L13_CDS_2361

86. Phosphatidylglycerol synthase (n-C18:1), EC 2.7.8.5
   Glycerol-3-phosphate + CDP-1,2-dioctadec-11-enoylglycerol <-> CMP + Phosphatidylglycerophosphate dioctadec-11-enoyl  (cytosol)
   Genes: AAA041L13_CDS_1788 or AAA041L13_CDS_1751

87. 6-methyl-trans-oct-2-enoyl-ACP:NAD+ oxidoreductase (A-specific), EC 1.3.1.0
   6-methyl-trans-oct-2-enoyl-ACP -> 6-methyl-octanoyl-ACP  (cytosol)
   Genes: AAA041L13_CDS_2081

88. 6-methyl-octanoyl-ACP:malonyl-[acyl-carrier-protein] C-acyltransferase (decarboxylating), EC 2.3.1.0
   Malonyl-acyl-carrierprotein- + 6-methyl-octanoyl-ACP -> ACP + 8-methyl-3-oxo-decanoyl-ACP  (cytosol)
   Genes: AAA041L13_CDS_1700 and AAA041L13_CDS_1698

89. 8-methyl-3-oxo-decanoyl-ACP:NADP+ oxidoreductase, EC 1.1.1.0
   8-methyl-3-oxo-decanoyl-ACP <-> 8-methyl-3-hydroxy-decanoyl-ACP  (cytosol)
   Genes: AAA041L13_CDS_2752 or AAA041L13_CDS_2082 or AAA041L13_CDS_1984

90. 1-tetradecanoyl-sn-glycerol 3-phosphate O-acyltransferase (n-C12:0), EC 2.3.1.51
   Dodecanoyl-ACP + 1-dodecanoyl-sn-glycerol 3-phosphate -> ACP + 1,2-didodecanoyl-sn-glycerol 3-phosphate  (cytosol)
   Genes: AAA041L13_CDS_1830 or AAA041L13_CDS_1848 or AAA041L13_CDS_1738

91. CDP-diacylglycerol synthetase (n-C12:0), EC 2.7.7.41
   CTP + 1,2-didodecanoyl-sn-glycerol 3-phosphate <-> CDP-1,2-didodecanoylglycerol  (cytosol)
   Genes: AAA041L13_CDS_2361

92. Phosphatidylglycerol synthase (n-C12:0), EC 2.7.8.5
   Glycerol-3-phosphate + CDP-1,2-didodecanoylglycerol <-> CMP + Phosphatidylglycerophosphate didodecanoyl  (cytosol)
   Genes: AAA041L13_CDS_1788 or AAA041L13_CDS_1751

93. 10-methyl-trans-dodec-2-enoyl-ACP:NAD+ oxidoreductase (A-specific), EC 1.3.1.0
   10-methyl-trans-dodec-2-enoyl-ACP -> 10-methyl-dodecanoyl-ACP  (cytosol)
   Genes: AAA041L13_CDS_2081

94. 10-methyl-dodecanoyl-ACP:malonyl-[acyl-carrier-protein] C-acyltransferase (decarboxylating), EC 2.3.1.0
   Malonyl-acyl-carrierprotein- + 10-methyl-dodecanoyl-ACP -> ACP + 12-methyl-3-oxo-tetra-decanoyl-ACP  (cytosol)
   Genes: AAA041L13_CDS_1700 and AAA041L13_CDS_1698

95. 12-methyl-3-oxo-tetra-decanoyl-ACP:NADP+ oxidoreductase, EC 1.1.1.0
   12-methyl-3-oxo-tetra-decanoyl-ACP <-> 12-methyl-3-hydroxy-tetra-decanoyl-ACP  (cytosol)
   Genes: AAA041L13_CDS_2752 or AAA041L13_CDS_2082 or AAA041L13_CDS_1984

96. Glycerophosphodiester phosphodiesterase (Glycerophosphoglycerol), EC 3.1.4.46
   Glycerophosphoglycerol -> Glycerol-3-phosphate + Glycerol  (cytosol)
   Genes: AAA041L13_CDS_2342

97. Phosphatidylglycerol synthase (n-C16:0), EC 2.7.8.5
   Glycerol-3-phosphate + CDP-1,2-dihexadecanoylglycerol <-> CMP + Phosphatidylglycerophosphate dihexadecanoyl  (cytosol)
   Genes: AAA041L13_CDS_1788 or AAA041L13_CDS_1751

98. Phosphatidylglycerol synthase (n-C14:1), EC 2.7.8.5
   Glycerol-3-phosphate + CDP-1,2-ditetradec-7-enoylglycerol <-> CMP + Phosphatidylglycerophosphate ditetradec-7-enoyl  (cytosol)
   Genes: AAA041L13_CDS_1788 or AAA041L13_CDS_1751

99. Phosphatidylglycerol synthase (n-C16:1), EC 2.7.8.5
   Glycerol-3-phosphate + CDP-1,2-dihexadec-9-enoylglycerol <-> CMP + Phosphatidylglycerophosphate dihexadec-9-enoyl  (cytosol)
   Genes: AAA041L13_CDS_1788 or AAA041L13_CDS_1751

100. 2-Acetolactate methylmutase, EC 5.4.99.3
   ALCTT <-> 2-Oxo-3-hydroxyisovalerate  (cytosol)
   Genes: AAA041L13_CDS_2679 or AAA041L13_CDS_2368

101. PPTT, EC 2.5.1.-, 2.5.1.33
   Isopentenyldiphosphate + pendp -> all-trans-Hexaprenyl diphosphate  (cytosol)
   Genes: AAA041L13_CDS_2025

102. trans-hexaprenyltranstransferase, EC 2.5.1.-, 2.5.1.30
   Isopentenyldiphosphate + all-trans-Hexaprenyl diphosphate -> all-trans-Heptaprenyl diphosphate  (cytosol)
   Genes: AAA041L13_CDS_2025

103. rxn12008, EC 2.5.1.-
   Isopentenyldiphosphate + all-trans-Heptaprenyl diphosphate -> Farnesylfarnesylgeraniol  (cytosol)
   Genes: AAA041L13_CDS_2025

104. (E)-octaprenyl-diphosphate:isopentenyl-diphosphate, EC 2.5.1.-, 2.5.1.84, 2.5.1.85
   Isopentenyldiphosphate + Farnesylfarnesylgeraniol -> Solanesyl diphosphate  (cytosol)
   Genes: AAA041L13_CDS_2025

105. palmitoyl-1-acylglycerol-3-phosphate O-acyltransferase, EC 2.3.1.51
   Palmitoyl-CoA + 1-hexadecanoyl-sn-glycerol 3-phosphate -> 1,2-dihexadecanoyl-sn-glycerol 3-phosphate  (cytosol)
   Genes: AAA041L13_CDS_1830 or AAA041L13_CDS_1848 or AAA041L13_CDS_1738

106. CDP-diacylglycerol synthetase (n-C16:0), EC 2.7.7.41
   CTP + 1,2-dihexadecanoyl-sn-glycerol 3-phosphate <-> CDP-1,2-dihexadecanoylglycerol  (cytosol)
   Genes: AAA041L13_CDS_2361

107. FACOAL160(ISO), EC 6.2.1.3
   fa6 -> fa6coa  (cytosol)
   Genes: AAA041L13_CDS_1853

108. 7-methyl-trans-oct-2-enoyl-ACP:NAD+ oxidoreductase (A-specific), EC 1.3.1.0
   7-methyl-trans-oct-2-enoyl-ACP -> 7-methyl-octanoyl-ACP  (cytosol)
   Genes: AAA041L13_CDS_2081

109. 7-methyl-octanoyl-ACP:malonyl-[acyl-carrier-protein] C-acyltransferase (decarboxylating), EC 2.3.1.0
   Malonyl-acyl-carrierprotein- + 7-methyl-octanoyl-ACP -> ACP + 9-methyl-3-oxo-decanoyl-ACP  (cytosol)
   Genes: AAA041L13_CDS_1700 and AAA041L13_CDS_1698

110. 9-methyl-3-oxo-decanoyl-ACP:NADP+ oxidoreductase, EC 1.1.1.0
   9-methyl-3-oxo-decanoyl-ACP <-> 9-methyl-3-hydroxy-decanoyl-ACP  (cytosol)
   Genes: AAA041L13_CDS_2752 or AAA041L13_CDS_2082 or AAA041L13_CDS_1984

111. 15-methyl-trans-hexa-dec-2-enoyl-ACP:NAD+ oxidoreductase (A-specific), EC 1.3.1.0
   15-methyl-trans-hexa-dec-2-enoyl-ACP -> 15-methyl-hexa-decanoyl-ACP  (cytosol)
   Genes: AAA041L13_CDS_2081

112. Dihydrolipoamide:NAD+ oxidoreductase, EC 1.8.1.4
   Dihydrolipoamide <-> Lipoamide  (cytosol)
   Genes: AAA041L13_CDS_2378

113. hydrogen peroxide reductase (thioredoxin), EC 1.11.1.-
   trdrd -> trdox  (cytosol)
   Genes: AAA041L13_CDS_2123

114. 4-methyl-trans-hex-2-enoyl-ACP:NAD+ oxidoreductase (A-specific), EC 1.3.1.0
   4-methyl-trans-hex-2-enoyl-ACP -> 4-methyl-hexanoyl-ACP  (cytosol)
   Genes: AAA041L13_CDS_2081

115. 4-methyl-hexanoyl-ACP:malonyl-[acyl-carrier-protein] C-acyltransferase (decarboxylating), EC 2.3.1.0
   Malonyl-acyl-carrierprotein- + 4-methyl-hexanoyl-ACP -> ACP + 6-methyl-3-oxo-octanoyl-ACP  (cytosol)
   Genes: AAA041L13_CDS_1700 and AAA041L13_CDS_1698

116. 6-methyl-3-oxo-octanoyl-ACP:NADP+ oxidoreductase, EC 1.1.1.0
   6-methyl-3-oxo-octanoyl-ACP <-> 6-methyl-3-hydroxy-octanoyl-ACP  (cytosol)
   Genes: AAA041L13_CDS_2752 or AAA041L13_CDS_2082 or AAA041L13_CDS_1984

117. 1-hexadecanoyl-sn-glycerol 3-phosphate O-acyltransferase (n-C16:0), EC 2.3.1.51
   Palmitoyl-ACP + 1-hexadecanoyl-sn-glycerol 3-phosphate -> ACP + 1,2-dihexadecanoyl-sn-glycerol 3-phosphate  (cytosol)
   Genes: AAA041L13_CDS_1830 or AAA041L13_CDS_1848 or AAA041L13_CDS_1738

118. 12-methyl-trans-tridec-2-enoyl-ACP:NAD+ oxidoreductase (A-specific), EC 1.3.1.0
   12-methyl-trans-tridec-2-enoyl-ACP -> 12-methyl-tridecanoyl-ACP  (cytosol)
   Genes: AAA041L13_CDS_2081

119. 12-methyl-tridecanoyl-ACP:malonyl-[acyl-carrier-protein] C-acyltransferase (decarboxylating), EC 2.3.1.0
   Malonyl-acyl-carrierprotein- + 12-methyl-tridecanoyl-ACP -> ACP + 14-methyl-3-oxo-pentadecanoyl-ACP  (cytosol)
   Genes: AAA041L13_CDS_1700 and AAA041L13_CDS_1698

120. 14-methyl-3-oxo-pentadecanoyl-ACP:NADP+ oxidoreductase, EC 1.1.1.0
   14-methyl-3-oxo-pentadecanoyl-ACP <-> 14-methyl-3-hydroxy-pentadecanoyl-ACP  (cytosol)
   Genes: AAA041L13_CDS_2752 or AAA041L13_CDS_2082 or AAA041L13_CDS_1984

121. FACOAL170(ISO), EC 6.2.1.3
   fa11 -> fa11coa  (cytosol)
   Genes: AAA041L13_CDS_1853

122. citrate hydro-lyase, EC 4.2.1.3
   Citrate <-> Isocitrate  (cytosol)
   Genes: unknown genes and AAA041L13_CDS_1866

123. 9-methyl-trans-dec-2-enoyl-ACP:NAD+ oxidoreductase (A-specific), EC 1.3.1.0
   9-methyl-trans-dec-2-enoyl-ACP -> 9-methyl-decanoyl-ACP  (cytosol)
   Genes: AAA041L13_CDS_2081

124. 9-methyl-decanoyl-ACP:malonyl-[acyl-carrier-protein] C-acyltransferase (decarboxylating), EC 2.3.1.0
   Malonyl-acyl-carrierprotein- + 9-methyl-decanoyl-ACP -> ACP + 11-methyl-3-oxo-dodecanoyl-ACP  (cytosol)
   Genes: AAA041L13_CDS_1700 and AAA041L13_CDS_1698

125. 11-methyl-3-oxo-dodecanoyl-ACP:NADP+ oxidoreductase, EC 1.1.1.0
   11-methyl-3-oxo-dodecanoyl-ACP <-> 11-methyl-3-hydroxy-dodecanoyl-ACP  (cytosol)
   Genes: AAA041L13_CDS_2752 or AAA041L13_CDS_2082 or AAA041L13_CDS_1984

126. Cystathionine L-homocysteine-lyase (deaminating), EC 4.4.1.8
   Cystathionine -> Pyruvate + Homocysteine  (cytosol)
   Genes: AAA041L13_CDS_1529

127. 2-Acetolactate pyruvate-lyase (carboxylating), EC 2.2.1.6
   TPP + ALCTT <-> Pyruvate + 2-Hydroxyethyl-ThPP  (cytosol)
   Genes: AAA041L13_CDS_2677 and AAA041L13_CDS_2678

128. (S)-2-Aceto-2-hydroxybutanoate pyruvate-lyase (carboxylating), EC 2.2.1.6
   2-Oxobutyrate + 2-Hydroxyethyl-ThPP <-> TPP + 2-Aceto-2-hydroxybutanoate  (cytosol)
   Genes: AAA041L13_CDS_2677 and AAA041L13_CDS_2678

129. 4-methyl-trans-pent-2-enoyl-ACP:NAD+ oxidoreductase (A-specific), EC 1.3.1.0
   4-methyl-trans-pent-2-enoyl-ACP -> 4-methyl-pentanoyl-ACP  (cytosol)
   Genes: AAA041L13_CDS_2081

130. 4-methyl-pentanoyl-ACP:malonyl-[acyl-carrier-protein] C-acyltransferase (decarboxylating), EC 2.3.1.0
   Malonyl-acyl-carrierprotein- + 4-methyl-pentanoyl-ACP -> ACP + 6-methyl-3-oxo-heptanoyl-ACP  (cytosol)
   Genes: AAA041L13_CDS_1700 and AAA041L13_CDS_1698

131. 6-methyl-3-oxo-heptanoyl-ACP:NADP+ oxidoreductase, EC 1.1.1.0
   6-methyl-3-oxo-heptanoyl-ACP <-> 6-methyl-3-hydroxy-heptanoyl-ACP  (cytosol)
   Genes: AAA041L13_CDS_2752 or AAA041L13_CDS_2082 or AAA041L13_CDS_1984

132. FACOAL140(ISO), EC 6.2.1.3
   fa1 -> fa1coa  (cytosol)
   Genes: AAA041L13_CDS_1853

133. 6-methyl-trans-hept-2-enoyl-ACP:NAD+ oxidoreductase (A-specific), EC 1.3.1.0
   6-methyl-trans-hept-2-enoyl-ACP -> 6-methyl-heptanoyl-ACP  (cytosol)
   Genes: AAA041L13_CDS_2081

134. 6-methyl-heptanoyl-ACP:malonyl-[acyl-carrier-protein] C-acyltransferase (decarboxylating), EC 2.3.1.0
   Malonyl-acyl-carrierprotein- + 6-methyl-heptanoyl-ACP -> ACP + 8-methyl-3-oxo-nonanoyl-ACP  (cytosol)
   Genes: AAA041L13_CDS_1700 and AAA041L13_CDS_1698

135. 8-methyl-3-oxo-nonanoyl-ACP:NADP+ oxidoreductase, EC 1.1.1.0
   8-methyl-3-oxo-nonanoyl-ACP <-> 8-methyl-3-hydroxy-nonanoyl-ACP  (cytosol)
   Genes: AAA041L13_CDS_2752 or AAA041L13_CDS_2082 or AAA041L13_CDS_1984

136. 8-methyl-trans-dec-2-enoyl-ACP:NAD+ oxidoreductase (A-specific), EC 1.3.1.0
   8-methyl-trans-dec-2-enoyl-ACP -> 8-methyl-decanoyl-ACP  (cytosol)
   Genes: AAA041L13_CDS_2081

137. 8-methyl-decanoyl-ACP:malonyl-[acyl-carrier-protein] C-acyltransferase (decarboxylating), EC 2.3.1.0
   Malonyl-acyl-carrierprotein- + 8-methyl-decanoyl-ACP -> ACP + 10-methyl-3-oxo-dodecanoyl-ACP  (cytosol)
   Genes: AAA041L13_CDS_1700 and AAA041L13_CDS_1698

138. 10-methyl-3-oxo-dodecanoyl-ACP:NADP+ oxidoreductase, EC 1.1.1.0
   10-methyl-3-oxo-dodecanoyl-ACP <-> 10-methyl-3-hydroxy-dodecanoyl-ACP  (cytosol)
   Genes: AAA041L13_CDS_2752 or AAA041L13_CDS_2082 or AAA041L13_CDS_1984

139. MECDPDH
   2-C-methyl-D-erythritol2-4-cyclodiphosphate -> 1-Hydroxy-2-methyl-2-butenyl 4-diphosphate  (cytosol)
   Genes: AAA041L13_CDS_1773

140. FACOAL150(anteiso), EC 6.2.1.3
   fa4 -> fa4coa  (cytosol)
   Genes: AAA041L13_CDS_1853

141. ATP:D-fructose 6-phosphotransferase, EC 2.7.1.1, 2.7.1.4
   D-Fructose <-> D-fructose-6-phosphate  (cytosol)
   Genes: AAA041L13_CDS_1963

142. D-Glucose-6-phosphate ketol-isomerase, EC 5.3.1.9
   D-glucose-6-phosphate <-> D-fructose-6-phosphate  (cytosol)
   Genes: AAA041L13_CDS_1591

143. 1-hexadec-7-enoyl-sn-glycerol 3-phosphate O-acyltransferase (n-C16:1), EC 2.3.1.51
   Hexadecenoyl-ACP + 1-hexadec-9-enoyl-sn-glycerol 3-phosphate -> ACP + 1,2-dihexadec-9-enoyl-sn-glycerol 3-phosphate  (cytosol)
   Genes: AAA041L13_CDS_1830 or AAA041L13_CDS_1848 or AAA041L13_CDS_1738

144. CDP-diacylglycerol synthetase (n-C16:1), EC 2.7.7.41
   CTP + 1,2-dihexadec-9-enoyl-sn-glycerol 3-phosphate <-> CDP-1,2-dihexadec-9-enoylglycerol  (cytosol)
   Genes: AAA041L13_CDS_2361

145. 1L-myo-Inositol-1-phosphate lyase (isomerizing)
   Inositol 1-phosphate <-> D-glucose-6-phosphate  (cytosol)
   Genes: AAA041L13_CDS_1843

146. FACOAL170(anteiso), EC 6.2.1.3
   fa12 -> fa12coa  (cytosol)
   Genes: AAA041L13_CDS_1853

147. 5-methyl-trans-hex-2-enoyl-ACP:NAD+ oxidoreductase (A-specific), EC 1.3.1.0
   5-methyl-trans-hex-2-enoyl-ACP -> 5-methyl-hexanoyl-ACP  (cytosol)
   Genes: AAA041L13_CDS_2081

148. 5-methyl-hexanoyl-ACP:malonyl-[acyl-carrier-protein] C-acyltransferase (decarboxylating), EC 2.3.1.0
   Malonyl-acyl-carrierprotein- + 5-methyl-hexanoyl-ACP -> ACP + 7-methyl-3-oxo-octanoyl-ACP  (cytosol)
   Genes: AAA041L13_CDS_1700 and AAA041L13_CDS_1698

149. 7-methyl-3-oxo-octanoyl-ACP:NADP+ oxidoreductase, EC 1.1.1.0
   7-methyl-3-oxo-octanoyl-ACP <-> 7-methyl-3-hydroxy-octanoyl-ACP  (cytosol)
   Genes: AAA041L13_CDS_2752 or AAA041L13_CDS_2082 or AAA041L13_CDS_1984

150. 1-octadecanoyl-sn-glycerol 3-phosphate O-acyltransferase (n-C18:0), EC 2.3.1.51
   Octadecanoyl-ACP + 1-octadecanoyl-sn-glycerol 3-phosphate -> ACP + 1,2-dioctadecanoyl-sn-glycerol 3-phosphate  (cytosol)
   Genes: AAA041L13_CDS_1830 or AAA041L13_CDS_1848 or AAA041L13_CDS_1738

151. 11-methyl-trans-dodec-2-enoyl-ACP:NAD+ oxidoreductase (A-specific), EC 1.3.1.0
   11-methyl-trans-dodec-2-enoyl-ACP -> 11-methyl-dodecanoyl-ACP  (cytosol)
   Genes: AAA041L13_CDS_2081

152. 11-methyl-dodecanoyl-ACP:malonyl-[acyl-carrier-protein] C-acyltransferase (decarboxylating), EC 2.3.1.0
   Malonyl-acyl-carrierprotein- + 11-methyl-dodecanoyl-ACP -> ACP + 13-methyl-3-oxo-tetra-decanoyl-ACP  (cytosol)
   Genes: AAA041L13_CDS_1700 and AAA041L13_CDS_1698

153. 13-methyl-3-oxo-tetra-decanoyl-ACP:NADP+ oxidoreductase, EC 1.1.1.0
   13-methyl-3-oxo-tetra-decanoyl-ACP <-> 13-methyl-3-hydroxy-tetra-decanoyl-ACP  (cytosol)
   Genes: AAA041L13_CDS_2752 or AAA041L13_CDS_2082 or AAA041L13_CDS_1984

154. Undecaprenyl-diphospho-N-acetylmuramoyl-(N-acetylglucosamine)-, EC 6.3.1.2
   Undecaprenyl-diphospho-N-acetylmuramoyl-(N-acetylglucosamine)-L-alanyl-D-glutamyl-L-lysyl-D-alanyl-D-alanine -> Undecaprenyl-diphospho-N-acetylmuramoyl-(N-acetylglucosamine)-L-alanyl-D-glutaminyl-L-lysyl-D-alanyl-D-alanine  (cytosol)
   Genes: AAA041L13_CDS_1669 or AAA041L13_CDS_1834

155. aldehyde dehydrogenase (aminoacetaldehyde, NAD)
   Aminoacetaldehyde -> Glycine  (cytosol)
   Genes: AAA041L13_CDS_1629 or AAA041L13_CDS_1628

156. aminopeptidase
   gly-pro-L -> Glycine + L-Proline  (cytosol)
   Genes: AAA041L13_CDS_2397 or AAA041L13_CDS_1488 or (AAA041L13_CDS_2379 or AAA041L13_CDS_2610 or AAA041L13_CDS_1605)

157. aminopeptidase, EC 3.4.13.18
   Ala-Leu -> L-Alanine + L-Leucine  (cytosol)
   Genes: AAA041L13_CDS_2397 or AAA041L13_CDS_1488 or (AAA041L13_CDS_2379 or AAA041L13_CDS_2610 or AAA041L13_CDS_1605)

158. 8-methyl-trans-non-2-enoyl-ACP:NAD+ oxidoreductase (A-specific), EC 1.3.1.0
   8-methyl-trans-non-2-enoyl-ACP -> 8-methyl-nonanoyl-ACP  (cytosol)
   Genes: AAA041L13_CDS_2081

159. 8-methyl-nonanoyl-ACP:malonyl-[acyl-carrier-protein] C-acyltransferase (decarboxylating), EC 2.3.1.0
   Malonyl-acyl-carrierprotein- + 8-methyl-nonanoyl-ACP -> ACP + 10-methyl-3-oxo-undecanoyl-ACP  (cytosol)
   Genes: AAA041L13_CDS_1700 and AAA041L13_CDS_1698

160. 10-methyl-3-oxo-undecanoyl-ACP:NADP+ oxidoreductase, EC 1.1.1.0
   10-methyl-3-oxo-undecanoyl-ACP <-> 10-methyl-3-hydroxy-undecanoyl-ACP  (cytosol)
   Genes: AAA041L13_CDS_2752 or AAA041L13_CDS_2082 or AAA041L13_CDS_1984

161. 14-methyl-trans-hexa-dec-2-enoyl-ACP:NAD+ oxidoreductase (A-specific), EC 1.3.1.0
   14-methyl-trans-hexa-dec-2-enoyl-ACP -> 14-methyl-hexa-decanoyl-ACP  (cytosol)
   Genes: AAA041L13_CDS_2081

162. 1-tetradec-7-enoyl-sn-glycerol 3-phosphate O-acyltransferase (n-C14:1), EC 2.3.1.51
   Tetradecenoyl-ACP + 1-tetradec-7-enoyl-sn-glycerol 3-phosphate -> ACP + 1,2-ditetradec-7-enoyl-sn-glycerol 3-phosphate  (cytosol)
   Genes: AAA041L13_CDS_1830 or AAA041L13_CDS_1848 or AAA041L13_CDS_1738

163. CDP-diacylglycerol synthetase (n-C14:1), EC 2.7.7.41
   CTP + 1,2-ditetradec-7-enoyl-sn-glycerol 3-phosphate <-> CDP-1,2-ditetradec-7-enoylglycerol  (cytosol)
   Genes: AAA041L13_CDS_2361

164. fatty-acid--CoA ligase (octadecenoate)
   octadecenoate -> Octadecenoyl-CoA  (cytosol)
   Genes: AAA041L13_CDS_1853

165. 14-methyl-trans-pentadec-2-enoyl-ACP:NAD+ oxidoreductase (A-specific), EC 1.3.1.0
   14-methyl-trans-pentadec-2-enoyl-ACP -> 14-methyl-pentadecanoyl-ACP  (cytosol)
   Genes: AAA041L13_CDS_2081

166. 1-tetradecanoyl-sn-glycerol 3-phosphate O-acyltransferase (n-C14:0), EC 2.3.1.51
   Myristoyl-ACP + 1-tetradecanoyl-sn-glycerol 3-phosphate -> ACP + 1,2-ditetradecanoyl-sn-glycerol 3-phosphate  (cytosol)
   Genes: AAA041L13_CDS_1830 or AAA041L13_CDS_1848 or AAA041L13_CDS_1738

167. fatty-acid--CoA ligase (hexadecenoate), peroxisomal
   hexadecenoate -> Hexadecenoyl-CoA  (cytosol)
   Genes: AAA041L13_CDS_1853

168. (S,S)-Butane-2,3-diol:NAD+ oxidoreductase
   (S,S)-2,3-Butanediol <-> (S)-Acetoin  (cytosol)
   Genes: AAA041L13_CDS_2394

169. O-Succinylbenzoyl-CoA 1,4-dihydroxy-2-naphthoate-lyase, EC 4.1.3.36
   Succinylbenzoyl-CoA -> 1-4-Dihydroxy-2-naphthoate  (cytosol)
   Genes: AAA041L13_CDS_2045

170. (S)-2-methylbutanoyl-CoA:oxygen 2,3-oxidoreductase, EC 1.3.99.2
   2 2-Methylbutyryl-CoA -> 2 Tiglyl-CoA  (cytosol)
   Genes: AAA041L13_CDS_1933 or AAA041L13_CDS_2753

171. fumarate reductase, EC 1.3.99.1
   Fumarate + Menaquinol 8 <-> Succinate + Menaquinone 8  (cytosol)
   Genes: (AAA041L13_CDS_2336 and AAA041L13_CDS_2337) or AAA041L13_CDS_2337

172. fumarate reductase, EC 1.3.99.1
   Fumarate + 2-Demethylmenaquinol 8 <-> Succinate + 2-Demethylmenaquinone 8  (cytosol)
   Genes: (AAA041L13_CDS_2336 and AAA041L13_CDS_2337) or AAA041L13_CDS_2337

173. NADH dehydrogenase (demethylmenaquinone-8 & 0 protons), EC 1.6.5.2, 1.6.5.3
   2-Demethylmenaquinone 8 -> 2-Demethylmenaquinol 8  (cytosol)
   Genes: AAA041L13_CDS_2918

174. NADH dehydrogenase (menaquinone-8 & 0 protons), EC 1.6.5.3
   Menaquinone 8 -> Menaquinol 8  (cytosol)
   Genes: AAA041L13_CDS_2918

175. dihydroorotic acid (menaquinone-8), EC 1.3.3.1
   S-Dihydroorotate + Menaquinone 8 -> Orotate + Menaquinol 8  (cytosol)
   Genes: AAA041L13_CDS_1890 and AAA041L13_CDS_1889

176. Acetyl-CoA:carbon-dioxide ligase (ADP-forming), EC 6.4.1.2
   Acetyl-CoA + Carboxybiotin-carboxyl-carrier protein -> Malonyl-CoA + Holo-[carboxylase]  (cytosol)
   Genes: AAA041L13_CDS_1621 and AAA041L13_CDS_1621

177. biotin-carboxyl-carrier-protein:carbon-dioxide ligase (ADP-forming), EC 6.3.4.14
   Holo-[carboxylase] <-> Carboxybiotin-carboxyl-carrier protein  (cytosol)
   Genes: AAA041L13_CDS_1624 and AAA041L13_CDS_1624 and unknown genes

Genes: AAA041L13_CDS_2025, AAA041L13_CDS_1830, AAA041L13_CDS_1848, AAA041L13_CDS_1738, AAA041L13_CDS_2397, AAA041L13_CDS_2379, AAA041L13_CDS_2610, AAA041L13_CDS_1605, AAA041L13_CDS_1488, AAA041L13_CDS_2243, AAA041L13_CDS_2336, AAA041L13_CDS_2337, AAA041L13_CDS_1701, AAA041L13_CDS_1933, AAA041L13_CDS_2753, AAA041L13_CDS_1629, AAA041L13_CDS_1628, AAA041L13_CDS_2752, AAA041L13_CDS_2082, AAA041L13_CDS_1984, AAA041L13_CDS_2081, AAA041L13_CDS_1618, AAA041L13_CDS_1619, AAA041L13_CDS_2361, AAA041L13_CDS_1788, AAA041L13_CDS_1751, AAA041L13_CDS_1700, AAA041L13_CDS_1698, AAA041L13_CDS_2131, AAA041L13_CDS_2586, AAA041L13_CDS_1591, AAA041L13_CDS_2600, AAA041L13_CDS_1708, AAA041L13_CDS_2260, AAA041L13_CDS_1716, AAA041L13_CDS_1667, AAA041L13_CDS_1853, AAA041L13_CDS_1669, AAA041L13_CDS_1834, AAA041L13_CDS_2342, AAA041L13_CDS_2679, AAA041L13_CDS_2368, AAA041L13_CDS_2378, AAA041L13_CDS_2123, AAA041L13_CDS_2677, AAA041L13_CDS_2678, AAA041L13_CDS_1866, AAA041L13_CDS_2918, AAA041L13_CDS_2087, AAA041L13_CDS_1529, AAA041L13_CDS_1621, AAA041L13_CDS_1773, AAA041L13_CDS_1963, AAA041L13_CDS_1843, AAA041L13_CDS_1527, AAA041L13_CDS_1624, AAA041L13_CDS_2394, AAA041L13_CDS_1890, AAA041L13_CDS_1889, AAA041L13_CDS_2045, AAA041L13_CDS_1478